1527607.0 (lanl/friendlyNets): Pentose and glucuronate interconversions
Organism: Oryzisolibacter propanilivorax
3 reactions and 3 genes.
The model file names no subsystems; reactions are grouped by the subsystem or pathway that their identifiers have in BiGG, VMH, KEGG or MetaCyc, so a group may be only a fragment of its pathway.

1. UTP:alpha-D-glucose-1-phosphate uridylyltransferase (rxn00213_c0), EC 2.7.7.9
   UTP + Glucose-1-phosphate => UDP-glucose + PPi  (cytosol)
   Genes: SDM59932.1

2. 2-Dehydro-3-deoxy-D-gluconate:NAD+ 5-oxidoreductase (rxn01124_c0), EC 1.1.1.125, 1.1.1.127
   2-keto-3-deoxygluconate + NAD <=> 2,5-Diketo-3-deoxy-D-gluconate + NADH + H+  (cytosol)
   Genes: SDM10294.1

3. 2,5-dioxopentanoate:NADP+ 5-oxidoreductase (rxn00196_c0), EC 1.2.1.26, 1.2.1.3
   2,5-Dioxopentanoate + H2O + NADP => NADPH + 2-Oxoglutarate + 2 H+  (cytosol)
   Genes: SDM18759.1